YL31 (AGStecher/OMM12-Resource): m-cresol degradation
Organism: Flavonifractor plautii
10 reactions and 2 genes.

- H2O + NADP + p-Hydroxybenzaldehyde <-> 2 H+ + NADPH + 4-Hydroxybenzoate in the cytosol. 4-Hydroxybenzaldehyde:NADP+ oxidoreductase (EC 1.2.1.7), encoded by QQR07692_1. KEGG R01294; MetaNetX MNXR106904.
- H2O + NADP + Benzaldehyde <-> 2 H+ + NADPH + Benzoate in the cytosol. benzaldehyde:NADP+ oxidoreductase (EC 1.2.1.7), encoded by QQR07692_1. KEGG R01420; MetaNetX MNXR106982.
- NAD + 2-phenylethanol <-> H+ + NADH + alpha-Tolualdehyde in the cytosol. Phenylethylalcohol:NAD+ oxidoreductase (EC 1.1.1.1), encoded by QQR05136_1. KEGG R02611; MetaNetX MNXR95722.
- NAD + Tyrosol <-> H+ + NADH + 4-Hydroxyphenylacetaldehyde in the cytosol. 4-Hydroxyphenylethanol:NAD+ oxidoreductase (EC 1.1.1.1), encoded by QQR05136_1. KEGG R04304; MetaNetX MNXR108795.
- H2O + NADP + p-Tolualdehyde <-> 2 H+ + NADPH + Toluate in the cytosol. p-Methylbenzaldehyde:NADP+ oxidoreductase (EC 1.2.1.7), encoded by QQR07692_1. KEGG R05289; MetaNetX MNXR109459.
- H2O + NAD + p-Tolualdehyde <-> 2 H+ + NADH + Toluate in the cytosol. Benzaldehyde dehydrogenase (EC 1.2.1.7), encoded by QQR07692_1. MetaNetX MNXR95031.
- H2O + NADP + o-Tolualdehyde <-> 2 H+ + NADPH + o-Toluate in the cytosol. rxn03934 (EC 1.2.1.7), encoded by QQR07692_1. KEGG R05663; MetaNetX MNXR109745.
- H2O + NADP + m-Tolualdehyde <-> 2 H+ + NADPH + m-toluate in the cytosol. rxn03935 (EC 1.2.1.7), encoded by QQR07692_1. KEGG R05664; MetaNetX MNXR109746.
- H2O + NAD + m-Tolualdehyde <-> 2 H+ + NADH + m-toluate in the cytosol. Benzaldehyde dehydrogenase (EC 1.2.1.7), encoded by QQR07692_1. MetaNetX MNXR94915.
- H2O + NADP + 3-Hydroxybenzaldehyde <-> 2 H+ + NADPH + 3-Hydroxybenzoate in the cytosol. 3-hydroxybenzaldehyde:NADP+ oxidoreductase (EC 1.2.1.7), encoded by QQR07692_1. KEGG R07666; MetaNetX MNXR111261.

Genes: QQR07692_1, QQR05136_1